AGORA2 Escherichia coli KTE58: Aminobenzoate degradation
Organism: Escherichia coli KTE58
4 reactions and 6 genes.

1. 4 hydroxybenzoate carboxy lyase phenol forming
   4-hydroxybenzoate + proton ⇌ Carbon dioxide + Phenol  (cytosol)
   Genes: A1SO_RS22350

2. 4-Nitrophenyl phosphate phosphohydrolase, EC 3.1.3.1, 3.1.3.2, 3.1.3.41
   4-nitrophenyl phosphate(2-) + Water → proton + hydrogenphosphate + 4-Hydroxynitrobenzene, p-Nitrophenol  (cytosol)
   Genes: (WP_000814404.1 or A1SO_RS19230) or WP_000114251.1

3. ATP:anthranilate N-adenylyltransferase
   anthranilate + ATP ⇌ N-Adenylylanthranilate + Diphosphate  (cytosol)
   Genes: A1SO_RS20170

4. Acylamide aminohydrolase, EC 3.5.1.4
   Benzamide + Water → benzoate + Ammonium  (cytosol)
   Genes: A1SO_RS19795

Genes: A1SO_RS22350, WP_000814404.1, A1SO_RS19230, WP_000114251.1, A1SO_RS20170, A1SO_RS19795